A KEGG organism pathway
Organism: Gordonia sp. YC-JH1 (Prokaryotes > Bacteria > Actinomycetota > Gordonia) (part 7 of 8)
The steps and any description are KEGG's general ones. This genome's genes are matched to them by orthology.

Further reactions
* 2-(alpha-Hydroxypropyl)thiamine diphosphate <=> Enzyme N6-(S-propyldihydrolipoyl)lysine. 2-(alpha-Hydroxypropyl)thiamine diphosphate + Enzyme N6-(lipoyl)lysine <=> Enzyme N6-(S-propyldihydrolipoyl)lysine + Thiamin diphosphate (R10997, EC 1.2.4.4). Catalysed by 2-oxoisovalerate dehydrogenase E1 component subunit alpha: pdhA; 2-oxoisovalerate dehydrogenase E1 component subunit beta: CXX93_02380.
* (S)-3-Methyl-2-oxopentanoic acid <=> [Dihydrolipoyllysine-residue (2-methylpropanoyl)transferase] S-(2-methylbutanoyl)dihydrolipoyllysine. (S)-3-Methyl-2-oxopentanoic acid + Enzyme N6-(lipoyl)lysine <=> [Dihydrolipoyllysine-residue (2-methylpropanoyl)transferase] S-(2-methylbutanoyl)dihydrolipoyllysine + CO2 (R04225, EC 1.2.4.4). Catalysed by 2-oxoisovalerate dehydrogenase E1 component subunit alpha: pdhA; 2-oxoisovalerate dehydrogenase E1 component subunit beta: CXX93_02380.
* (S)-2-Methylbutanoyl-CoA <=> [Dihydrolipoyllysine-residue (2-methylpropanoyl)transferase] S-(2-methylbutanoyl)dihydrolipoyllysine. (S)-2-Methylbutanoyl-CoA + Enzyme N6-(dihydrolipoyl)lysine <=> CoA + [Dihydrolipoyllysine-residue (2-methylpropanoyl)transferase] S-(2-methylbutanoyl)dihydrolipoyllysine (R03174, EC 2.3.1.168). Catalysed by 2-oxoisovalerate dehydrogenase E2 component (dihydrolipoyl transacylase): CXX93_02375.
* D-Fructose 1-phosphate <=> Glycerone phosphate. D-Fructose 1-phosphate <=> Glycerone phosphate + D-Glyceraldehyde (R02568, EC 4.1.2.13). Catalysed by fructose-bisphosphate aldolase, class II: CXX93_05630.
* D-Fructose 1-phosphate <=> D-Fructose 1,6-bisphosphate. ATP + D-Fructose 1-phosphate <=> ADP + D-Fructose 1,6-bisphosphate (R13203, EC 2.7.1.56). Catalysed by 1-phosphofructokinase: CXX93_13810.
* D-Fructose <=> D-Fructose 1-phosphate. Protein N(pi)-phospho-L-histidine + D-Fructose <=> Protein histidine + D-Fructose 1-phosphate (R03232, EC 2.7.1.202). Catalysed by fructose PTS system EIIBC or EIIC component: CXX93_13815.
* beta-D-Glucose <=> beta-D-Glucose 6-phosphate. ATP + beta-D-Glucose <=> ADP + beta-D-Glucose 6-phosphate (R01600, EC 2.7.1.2). Catalysed by glucokinase: CXX93_10745.
* beta-D-Glucose <=> beta-D-Glucose 6-phosphate. Polyphosphate + beta-D-Glucose <=> Polyphosphate + beta-D-Glucose 6-phosphate (R02187, EC 2.7.1.63). Catalysed by polyphosphate glucokinase: CXX93_13590.
* CTP <=> CMP. CTP + H2O <=> CMP + Diphosphate (R00515, EC 3.6.1.9, 3.6.1.-). Catalysed by nucleoside triphosphate diphosphatase: CXX93_17130; nucleoside triphosphate pyrophosphatase: CXX93_15795.
* Cytidine <=> Uridine. Cytidine + H2O <=> Uridine + Ammonia (R01878, EC 3.5.4.5). Catalysed by cytidine deaminase: CXX93_16100.
* CDP <=> CMP. ATP + CMP <=> ADP + CDP (R00512, EC 2.7.4.25). Catalysed by CMP/dCMP kinase: CXX93_11640.
* dCTP <=> dUTP. dCTP + H2O <=> dUTP + Ammonia (R02325, EC 3.5.4.13). Catalysed by dCTP deaminase: CXX93_00885.
* dUDP <=> dUMP. ATP + dUMP <=> ADP + dUDP (R02098, EC 2.7.4.9). Catalysed by dTMP kinase: CXX93_07470.
* L-Serine <=> L-Cysteine. L-Serine + Hydrogen sulfide <=> L-Cysteine + H2O (R00891, EC 4.2.1.22). Catalysed by cystathionine beta-synthase: CXX93_16730.
* L-Serine <=> 5,10-Methylenetetrahydromethanopterin. L-Serine + 5,6,7,8-Tetrahydromethanopterin <=> 5,10-Methylenetetrahydromethanopterin + Glycine + H2O (R09099, EC 2.1.2.1). Catalysed by glycine hydroxymethyltransferase: CXX93_15435, CXX93_16625.
* Chitobiose <=> N-Acetyl-D-glucosamine. Chitobiose + H2O <=> 2 N-Acetyl-D-glucosamine (R00022, EC 3.2.1.52). Catalysed by beta-N-acetylhexosaminidase: CXX93_01185.
* Uroporphyrinogen I <=> Coproporphyrinogen I. Uroporphyrinogen I <=> Coproporphyrinogen I + 4 CO2 (R04972, EC 4.1.1.37). Catalysed by uroporphyrinogen decarboxylase: CXX93_13455.
* Protoporphyrin <=> Magnesium protoporphyrin. ATP + Protoporphyrin + Magnesium cation + H2O <=> ADP + Orthophosphate + Magnesium protoporphyrin + 2 H+ (R03877, EC 6.6.1.1). Catalysed by magnesium chelatase subunit D: CXX93_14180.
* Heme <=> Heme O. Heme + H2O + trans,trans-Farnesyl diphosphate <=> Heme O + Diphosphate (R07411, EC 2.5.1.141). Catalysed by heme o synthase: CXX93_12885.
* Heme <=> Biliverdin. Heme + 6 Reduced ferredoxin + 3 Oxygen + 6 H+ <=> Biliverdin + Fe2+ + CO + 6 Oxidized ferredoxin + 3 H2O (R11579, EC 1.14.15.20). Catalysed by heme oxygenase (biliverdin-producing, ferredoxin): CXX93_17765.
* Hydroxyproline <=> L-1-Pyrroline-3-hydroxy-5-carboxylate. Hydroxyproline + NAD+ <=> L-1-Pyrroline-3-hydroxy-5-carboxylate + NADH + H+ (R03291, EC 1.5.1.2). Catalysed by pyrroline-5-carboxylate reductase: proC.
* Hydroxyproline <=> L-1-Pyrroline-3-hydroxy-5-carboxylate. Hydroxyproline + NADP+ <=> L-1-Pyrroline-3-hydroxy-5-carboxylate + NADPH + H+ (R03293, EC 1.5.1.2). Catalysed by pyrroline-5-carboxylate reductase: proC.
* alpha-D-Ribose 1-phosphate <=> D-Ribose 5-phosphate (R01057, EC 5.4.2.2). Catalysed by phosphoglucomutase: CXX93_07965.
* UMP <=> UTP. UTP + H2O <=> UMP + Diphosphate (R00662, EC 3.6.1.9, 3.6.1.-). Catalysed by nucleoside triphosphate diphosphatase: CXX93_17130; nucleoside triphosphate pyrophosphatase: CXX93_15795.
* UMP <=> Uracil. UMP + Diphosphate <=> Uracil + 5-Phospho-alpha-D-ribose 1-diphosphate (R00966, EC 2.4.2.9). Catalysed by uracil phosphoribosyltransferase: CXX93_16045; pyrimidine operon attenuation protein / uracil phosphoribosyltransferase: CXX93_13090.
* Riboflavin <=> FMN. FMN + H2O <=> Riboflavin + Orthophosphate (R00548, EC 3.1.3.2). Catalysed by tartrate-resistant acid phosphatase type 5: CXX93_00960.
* Thiamin diphosphate <=> Thiamin triphosphate. Thiamin diphosphate + ADP <=> Thiamin triphosphate + AMP (R11319, EC 2.7.4.3). Catalysed by adenylate kinase: CXX93_07345.
* 1-Phosphatidyl-D-myo-inositol <=> Inositol 1-phosphate. 1-Phosphatidyl-D-myo-inositol + H2O <=> Inositol 1-phosphate + 1,2-Diacyl-sn-glycerol (R03332, EC 3.1.4.3). Catalysed by phospholipase C: CXX93_04165.
* Inositol 1-phosphate <=> myo-Inositol. Inositol 1-phosphate + H2O <=> myo-Inositol + Orthophosphate (R01185, EC 3.1.3.25). Catalysed by myo-inositol-1(or 4)-monophosphatase: CXX93_11125, CXX93_13585.
* 1-Phosphatidyl-D-myo-inositol <=> Phosphatidyl-myo-inositol monomannoside. GDP-D-mannose + 1-Phosphatidyl-D-myo-inositol <=> GDP + Phosphatidyl-myo-inositol monomannoside (R12038, EC 2.4.1.345). Catalysed by phosphatidyl-myo-inositol alpha-mannosyltransferase: CXX93_13280.
* Triacylated phosphatidyl-myo-inositol monomannoside <=> Triacylated phosphatidyl-myo-inositol dimannoside. GDP-D-mannose + Triacylated phosphatidyl-myo-inositol monomannoside <=> GDP + Triacylated phosphatidyl-myo-inositol dimannoside (R12041, EC 2.4.1.346). Catalysed by phosphatidyl-myo-inositol dimannoside synthase: CXX93_10715.
* Phosphatidyl-myo-inositol monomannoside <=> Phosphatidyl-myo-inositol dimannoside. GDP-D-mannose + Phosphatidyl-myo-inositol monomannoside <=> GDP + Phosphatidyl-myo-inositol dimannoside (R12040, EC 2.4.1.346). Catalysed by phosphatidyl-myo-inositol dimannoside synthase: CXX93_10715.
* Menaquinone <=> Menaquinol. Menaquinone + H+ + NADH <=> Menaquinol + NAD+ (R02964, EC 1.6.5.2). Catalysed by NAD(P)H dehydrogenase (quinone): CXX93_06250.
* 4-Hydroxybenzoate <=> 3,4-Dihydroxybenzoate. 4-Hydroxybenzoate + Oxygen + NADPH + H+ <=> 3,4-Dihydroxybenzoate + NADP+ + H2O (R01298, EC 1.14.13.2). Catalysed by p-hydroxybenzoate 3-monooxygenase: CXX93_17240.
* 2-Polyprenyl-6-methoxy-1,4-benzoquinone <=> 2-Polyprenyl-3-methyl-6-methoxy-1,4-benzoquinone. 2-Polyprenyl-6-methoxy-1,4-benzoquinone + S-Adenosyl-L-methionine <=> 2-Polyprenyl-3-methyl-6-methoxy-1,4-benzoquinone + S-Adenosyl-L-homocysteine (R08774). Catalysed by demethylmenaquinone methyltransferase / 2-methoxy-6-polyprenyl-1,4-benzoquinol methylase: CXX93_18910.
* Links Ubiquinol and Ubiquinone. 2 Ubiquinol + Oxygen + 4 H+ <=> 2 Ubiquinone + 2 H2O + 4 H+ (R11325, EC 7.1.1.7). Catalysed by cytochrome bd ubiquinol oxidase subunit I: CXX93_06685; cytochrome bd ubiquinol oxidase subunit II: cydB (CXX93_06690).
* meso-2,6-Diaminoheptanedioate <=> UDP-N-acetylmuramoyl-L-alanyl-gamma-D-glutamyl-meso-2,6-diaminopimelate. ATP + UDP-N-acetylmuramoyl-L-alanyl-D-glutamate + meso-2,6-Diaminoheptanedioate <=> ADP + Orthophosphate + UDP-N-acetylmuramoyl-L-alanyl-gamma-D-glutamyl-meso-2,6-diaminopimelate (R02788, EC 6.3.2.13). Catalysed by UDP-N-acetylmuramoyl-L-alanyl-D-glutamate--2,6-diaminopimelate ligase: CXX93_10845.
* UDP-N-acetylmuramoyl-L-alanyl-gamma-D-glutamyl-meso-2,6-diaminopimelate <=> UDP-N-acetylmuramoyl-L-alanyl-D-glutamyl-6-carboxy-L-lysyl-D-alanyl-D-alanine. ATP + UDP-N-acetylmuramoyl-L-alanyl-gamma-D-glutamyl-meso-2,6-diaminopimelate + D-Alanyl-D-alanine <=> ADP + Orthophosphate + UDP-N-acetylmuramoyl-L-alanyl-D-glutamyl-6-carboxy-L-lysyl-D-alanyl-D-alanine (R04617, EC 6.3.2.10). Catalysed by UDP-N-acetylmuramoyl-tripeptide--D-alanyl-D-alanine ligase: CXX93_01265.
* UDP-N-acetylmuramoyl-L-alanyl-D-glutamyl-6-carboxy-L-lysyl-D-alanyl-D-alanine <=> Undecaprenyl-diphospho-N-acetylmuramoyl-L-alanyl-D-glutamyl-meso-2,6-diaminopimeloyl-D-alanyl-D-alanine. UDP-N-acetylmuramoyl-L-alanyl-D-glutamyl-6-carboxy-L-lysyl-D-alanyl-D-alanine + di-trans,poly-cis-Undecaprenyl phosphate <=> UMP + Undecaprenyl-diphospho-N-acetylmuramoyl-L-alanyl-D-glutamyl-meso-2,6-diaminopimeloyl-D-alanyl-D-alanine (R05630, EC 2.7.8.13). Catalysed by phospho-N-acetylmuramoyl-pentapeptide-transferase: CXX93_10850.
* Undecaprenyl-diphospho-N-acetylmuramoyl-L-alanyl-D-glutamyl-meso-2,6-diaminopimeloyl-D-alanyl-D-alanine <=> Undecaprenyl-diphospho-N-acetylmuramoyl-(N-acetylglucosamine)-L-alanyl-D-glutamyl-meso-2,6-diaminopimeloyl-D-alanyl-D-alanine. Undecaprenyl-diphospho-N-acetylmuramoyl-L-alanyl-D-glutamyl-meso-2,6-diaminopimeloyl-D-alanyl-D-alanine + UDP-N-acetyl-alpha-D-glucosamine <=> Undecaprenyl-diphospho-N-acetylmuramoyl-(N-acetylglucosamine)-L-alanyl-D-glutamyl-meso-2,6-diaminopimeloyl-D-alanyl-D-alanine + UDP (R05032, EC 2.4.1.227). Catalysed by UDP-N-acetylglucosamine--N-acetylmuramyl-(pentapeptide) pyrophosphoryl-undecaprenol N-acetylglucosamine transferase: murG (CXX93_10865).
* UDP-glucose <=> D-Glucose 1-phosphate. UDP-glucose + H2O <=> UMP + D-Glucose 1-phosphate (R00287, EC 3.6.1.9). Catalysed by nucleoside triphosphate diphosphatase: CXX93_17130.
* Sucrose <=> D-Glucose + D-Fructose. Sucrose + H2O <=> D-Fructose + D-Glucose (R00801, EC 3.2.1.20). Catalysed by alpha-glucosidase: CXX93_14695.
* alpha,alpha-Trehalose <=> D-Glucose. alpha,alpha-Trehalose + Orthophosphate <=> D-Glucose + beta-D-Glucose 1-phosphate (R02727, EC 2.4.1.64). Catalysed by alpha,alpha-trehalose phosphorylase: CXX93_17445.
* alpha,alpha'-Trehalose 6-phosphate <=> alpha,alpha-Trehalose. alpha,alpha'-Trehalose 6-phosphate + H2O <=> alpha,alpha-Trehalose + Orthophosphate (R02778, EC 3.1.3.12). Catalysed by trehalose 6-phosphate phosphatase: otsB (CXX93_06095).
* Cellobiose <=> D-Glucose. Cellobiose + H2O <=> 2 D-Glucose (R00306, EC 3.2.1.21). Catalysed by beta-glucosidase: CXX93_17330.
* Cellodextrin <=> Cellobiose. Cellodextrin + (n-2) H2O <=> (n-2) D-Glucose + Cellobiose (R02887, EC 3.2.1.21). Catalysed by beta-glucosidase: CXX93_17330.
* beta-D-Glucoside <=> D-Glucose. beta-D-Glucoside + H2O <=> D-Glucose + ROH (R03527, EC 3.2.1.21). Catalysed by beta-glucosidase: CXX93_17330.
* D-Glucuronolactone <=> D-Glucarate. D-Glucuronolactone + NAD+ + 2 H2O <=> D-Glucarate + NADH + H+ (R02957, EC 1.2.1.3). Catalysed by aldehyde dehydrogenase (NAD+): CXX93_00355, CXX93_01615, CXX93_18570.
* O-Succinyl-L-homoserine <=> 2-Oxobutanoate. O-Succinyl-L-homoserine + H2O <=> 2-Oxobutanoate + Succinate + Ammonia (R00999, EC 2.5.1.48). Catalysed by cystathionine gamma-synthase: CXX93_16725.
* O-Succinyl-L-homoserine <=> L-Homocysteine. O-Succinyl-L-homoserine + Hydrogen sulfide <=> L-Homocysteine + Succinate (R01288, EC 2.5.1.48, 2.5.1.-). Catalysed by cystathionine gamma-synthase: CXX93_16725; O-succinylhomoserine sulfhydrylase: CXX93_05725.
* Toluate <=> cis-1,2-Dihydroxy-4-methylcyclohexa-3,5-diene-1-carboxylate. Toluate + Oxygen + NADPH + H+ <=> cis-1,2-Dihydroxy-4-methylcyclohexa-3,5-diene-1-carboxylate + NADP+ (R05291, EC 1.14.12.-). Catalysed by benzoate/toluate 1,2-dioxygenase subunit alpha: benA; benzoate/toluate 1,2-dioxygenase reductase component: CXX93_01345.
* Indole-3-acetaldehyde <=> Indole-3-acetate. Indole-3-acetaldehyde + NAD+ + H2O <=> Indole-3-acetate + NADH + H+ (R02678, EC 1.2.1.3). Catalysed by aldehyde dehydrogenase (NAD+): CXX93_00355, CXX93_01615, CXX93_18570.
* (Indol-3-yl)acetamide <=> Indole-3-acetate. (Indol-3-yl)acetamide + H2O <=> Indole-3-acetate + Ammonia (R03096, EC 3.5.1.4). Catalysed by amidase: CXX93_00810, CXX93_02405.
* 3-Oxoadipyl-CoA <=> 3-Oxoadipate. Succinyl-CoA + 3-Oxoadipate <=> Succinate + 3-Oxoadipyl-CoA (R02990, EC 2.8.3.6). Catalysed by 3-oxoadipate CoA-transferase, alpha subunit: CXX93_06710; 3-oxoadipate CoA-transferase, beta subunit: CXX93_06715.
* 3-Oxoadipate <=> 2-Maleylacetate. 3-Oxoadipate + NAD+ <=> 2-Maleylacetate + NADH + H+ (R02988, EC 1.3.1.32). Catalysed by maleylacetate reductase: CXX93_13575.
* 3-Oxoadipate <=> 2-Maleylacetate. 3-Oxoadipate + NADP+ <=> 2-Maleylacetate + NADPH + H+ (R02989, EC 1.3.1.32). Catalysed by maleylacetate reductase: CXX93_13575.
* 3,4-Dihydroxyphenylacetaldehyde <=> 3,4-Dihydroxyphenylacetate. 3,4-Dihydroxyphenylacetaldehyde + NAD+ + H2O <=> 3,4-Dihydroxyphenylacetate + NADH + H+ (R03300, EC 1.2.1.39). Catalysed by phenylacetaldehyde dehydrogenase: CXX93_18465.
* 3-Hydroxyanthranilate <=> Cinnavalininate. 2 3-Hydroxyanthranilate + 4 Oxygen <=> Cinnavalininate + 2 Superoxide + 2 Hydrogen peroxide + 2 H+ (R02670, EC 1.11.1.21, 1.11.1.6). Catalysed by catalase: CXX93_02510; catalase-peroxidase: katG.
* Nicotinate D-ribonucleotide <=> Nicotinate. Nicotinate D-ribonucleotide + Diphosphate + ADP + Orthophosphate <=> Nicotinate + 5-Phospho-alpha-D-ribose 1-diphosphate + ATP + H2O + H+ (R01724, EC 6.3.4.21). Catalysed by nicotinate phosphoribosyltransferase: CXX93_15270.
* Nicotinate <=> Nicotinamide. Nicotinamide + H2O <=> Nicotinate + Ammonia (R01268, EC 3.5.1.19). Catalysed by nicotinamidase/pyrazinamidase: CXX93_15275.
* Nicotinate D-ribonucleotide <=> Deamino-NAD+. Deamino-NAD+ + H2O <=> AMP + Nicotinate D-ribonucleotide (R03004, EC 3.6.1.22, 3.6.1.9). Catalysed by NAD+ diphosphatase: CXX93_07730; nucleoside triphosphate diphosphatase: CXX93_17130.
* Nicotinate D-ribonucleoside <=> Nicotinate. Nicotinate D-ribonucleoside + Orthophosphate <=> Nicotinate + alpha-D-Ribose 1-phosphate + H+ (R02295, EC 2.4.2.1). Catalysed by purine-nucleoside phosphorylase: CXX93_16020.
* NAD+ <=> NADP+. ATP + NAD+ <=> ADP + NADP+ (R00104, EC 2.7.1.23). Catalysed by NAD+ kinase: CXX93_11575.
* NAD+ <=> Nicotinamide. NAD+ + Histone N6-acetyl-L-lysine + H2O <=> Nicotinamide + Histone-L-lysine + O-Acetyl-ADP-ribose + H+ (R10633, EC 2.3.1.286). Catalysed by NAD-dependent protein deacetylase/lipoamidase: CXX93_15150.
* NAD+ <=> Nicotinamide. NAD+ + Protein N6-acetyl-L-lysine + H2O <=> Nicotinamide + Protein lysine + O-Acetyl-ADP-ribose + H+ (R10634, EC 2.3.1.286). Catalysed by NAD-dependent protein deacetylase/lipoamidase: CXX93_15150.
* NAD+ <=> NADP+. NADPH + NAD+ + H+ <=> NADP+ + NADH + H+ (R13176, EC 7.1.1.1). Catalysed by proton-translocating NAD(P)+ transhydrogenase subunit alpha: CXX93_03790; proton-translocating NAD(P)+ transhydrogenase subunit beta: CXX93_03795.
* dGDP <=> dGTP. dGTP + Pyruvate <=> dGDP + Phosphoenolpyruvate (R01858, EC 2.7.1.40). Catalysed by pyruvate kinase: pyk.
* dGDP <=> dGMP. ATP + dGMP <=> ADP + dGDP (R02090, EC 2.7.4.8). Catalysed by guanylate kinase: CXX93_13045.
* dCDP <=> dCMP. ATP + dCMP <=> ADP + dCDP (R01665, EC 2.7.4.25). Catalysed by CMP/dCMP kinase: CXX93_11640.
* Links Enzyme N6-(lipoyl)lysine + 4-Methyl-2-oxopentanoate and [Dihydrolipoyllysine-residue (2-methylpropanoyl)transferase] S-(3-methylbutanoyl)dihydrolipoyllysine. 4-Methyl-2-oxopentanoate + Enzyme N6-(lipoyl)lysine <=> [Dihydrolipoyllysine-residue (2-methylpropanoyl)transferase] S-(3-methylbutanoyl)dihydrolipoyllysine + CO2 (R01702, EC 1.2.4.4). Catalysed by 2-oxoisovalerate dehydrogenase E1 component subunit alpha: pdhA; 2-oxoisovalerate dehydrogenase E1 component subunit beta: CXX93_02380.
* (1R,6S)-1,6-Dihydroxycyclohexa-2,4-diene-1-carboxylate <=> Benzoate. Benzoate + NADPH + H+ + Oxygen <=> (1R,6S)-1,6-Dihydroxycyclohexa-2,4-diene-1-carboxylate + NADP+ (R05622, EC 1.14.12.10). Catalysed by benzoate/toluate 1,2-dioxygenase subunit alpha: benA; benzoate/toluate 1,2-dioxygenase reductase component: CXX93_01345.
* Formate <=> CO2. Formate + NAD+ <=> H+ + CO2 + NADH (R00519, EC 1.17.1.9). Catalysed by formate dehydrogenase major subunit: CXX93_08205, CXX93_08210.
* 4-Guanidinobutanamide <=> 4-Guanidinobutanoate. 4-Guanidinobutanamide + H2O <=> 4-Guanidinobutanoate + Ammonia (R03180, EC 3.5.1.4). Catalysed by amidase: CXX93_00810, CXX93_02405.
* Indole <=> L-Tryptophan. L-Serine + Indole <=> L-Tryptophan + H2O (R00674, EC 4.2.1.20). Catalysed by tryptophan synthase alpha chain: CXX93_11165; tryptophan synthase beta chain: trpB; tryptophan synthase beta chain: CXX93_03220.
* Pyridoxal phosphate <=> Pyridoxamine phosphate. Pyridoxamine phosphate + H2O + Oxygen <=> Pyridoxal phosphate + Ammonia + Hydrogen peroxide (R00277, EC 1.4.3.5). Catalysed by pyridoxamine 5'-phosphate oxidase: pdxH.
* Pyridoxamine phosphate <=> Pyridoxamine. ATP + Pyridoxamine <=> ADP + Pyridoxamine phosphate (R02493, EC 2.7.1.35). Catalysed by pyridoxine kinase: pdxK.
* O-Phospho-L-serine <=> L-Cysteine. O-Phospho-L-serine + Hydrogen sulfide <=> L-Cysteine + Orthophosphate (R07274, EC 2.5.1.47). Catalysed by cysteine synthase: CXX93_00060, CXX93_19030.
* Androstenedione <=> Androsta-1,4-diene-3,17-dione. Androstenedione + Acceptor <=> Androsta-1,4-diene-3,17-dione + Reduced acceptor (R09884, EC 1.3.99.4). Catalysed by 3-oxosteroid 1-dehydrogenase: CXX93_06405.
* Androsta-1,4-diene-3,17-dione <=> 9alpha-Hydroxyandrosta-1,4-diene-3,17-dione. Androsta-1,4-diene-3,17-dione + 2 Reduced ferredoxin + 2 H+ + Oxygen <=> 9alpha-Hydroxyandrosta-1,4-diene-3,17-dione + 2 Oxidized ferredoxin + H2O (R09860, EC 1.14.15.30). Catalysed by 3-ketosteroid 9alpha-monooxygenase subunit A: CXX93_06455; 3-ketosteroid 9alpha-monooxygenase subunit B: CXX93_06935.
* 3-Hydroxy-9,10-secoandrosta-1,3,5(10)-triene-9,17-dione <=> 3,4-Dihydroxy-9,10-secoandrosta-1,3,5(10)-triene-9,17-dione. 3-Hydroxy-9,10-secoandrosta-1,3,5(10)-triene-9,17-dione + Reduced FMN + Oxygen <=> 3,4-Dihydroxy-9,10-secoandrosta-1,3,5(10)-triene-9,17-dione + FMN + H2O (R09819, EC 1.14.14.12). Catalysed by 3-hydroxy-9,10-secoandrosta-1,3,5(10)-triene-9,17-dione monooxygenase: CXX93_06460; 3-hydroxy-9,10-secoandrosta-1,3,5(10)-triene-9,17-dione monooxygenase reductase component: CXX93_06470.
* 3,4-Dihydroxy-9,10-secoandrosta-1,3,5(10)-triene-9,17-dione <=> 3-Hydroxy-5,9,17-trioxo-4,5:9,10-disecoandrosta-1(10),2-dien-4-oate. 3,4-Dihydroxy-9,10-secoandrosta-1,3,5(10)-triene-9,17-dione + Oxygen <=> 3-Hydroxy-5,9,17-trioxo-4,5:9,10-disecoandrosta-1(10),2-dien-4-oate (R04597, EC 1.13.11.25). Catalysed by 3,4-dihydroxy-9,10-secoandrosta-1,3,5(10)-triene-9,17-dione 4,5-dioxygenase: CXX93_06465.
* Thymine <=> Thymidine. Thymidine + Orthophosphate <=> Thymine + 2-Deoxy-D-ribose 1-phosphate (R01570, EC 2.4.2.4). Catalysed by thymidine phosphorylase: CXX93_16095.
* dTTP <=> dTMP. dTTP + H2O <=> dTMP + Diphosphate (R11323, EC 3.6.1.9, 3.6.1.-). Catalysed by nucleoside triphosphate diphosphatase: CXX93_17130; nucleoside triphosphate pyrophosphatase: CXX93_15795.
* Toluene <=> o-Cresol. Toluene + Oxygen + NADH + H+ <=> o-Cresol + NAD+ + H2O (R03560, EC 1.14.13.243). Catalysed by phenol/toluene 2-monooxygenase (NADH) P3/A3: CXX93_06740; phenol/toluene 2-monooxygenase (NADH) P1/A1: CXX93_06730; phenol/toluene 2-monooxygenase (NADH) P2/A2: CXX93_06735; phenol/toluene 2-monooxygenase (NADH) P4/A4: CXX93_06745; phenol/toluene 2-monooxygenase (NADH) P5/A5: CXX93_06750.
* o-Cresol <=> 2,3-Dihydroxytoluene. o-Cresol + Oxygen + NADH + H+ <=> 2,3-Dihydroxytoluene + NAD+ + H2O (R03608, EC 1.14.13.243). Catalysed by phenol/toluene 2-monooxygenase (NADH) P3/A3: CXX93_06740; phenol/toluene 2-monooxygenase (NADH) P1/A1: CXX93_06730; phenol/toluene 2-monooxygenase (NADH) P2/A2: CXX93_06735; phenol/toluene 2-monooxygenase (NADH) P4/A4: CXX93_06745; phenol/toluene 2-monooxygenase (NADH) P5/A5: CXX93_06750.
* 7,8-Diaminononanoate <=> 8-Amino-7-(carboxyamino)nonanoate. 7,8-Diaminononanoate + CO2 <=> 8-Amino-7-(carboxyamino)nonanoate (R12933, EC 6.3.3.3). Catalysed by dethiobiotin synthetase: CXX93_11045.
* Pimeloyl-CoA <=> 6-Carboxyhex-2-enoyl-CoA. Pimeloyl-CoA + NAD+ <=> 6-Carboxyhex-2-enoyl-CoA + NADH + H+ (R05311, EC 1.3.1.62). Catalysed by pimeloyl-CoA dehydrogenase large subunit: CXX93_00815; pimeloyl-CoA dehydrogenase small subunit: CXX93_00820.
* 3-Hydroxypimeloyl-CoA <=> 3-Oxopimeloyl-CoA. 3-Hydroxypimeloyl-CoA + NAD+ <=> 3-Oxopimeloyl-CoA + NADH + H+ (R05305, EC 1.1.1.35). Catalysed by 3-hydroxyacyl-CoA dehydrogenase / enoyl-CoA hydratase / 3-hydroxybutyryl-CoA epimerase: CXX93_04015.
* 3-Oxopimeloyl-CoA <=> Glutaryl-CoA. 3-Oxopimeloyl-CoA + CoA <=> Glutaryl-CoA + Acetyl-CoA (R05586, EC 2.3.1.16). Catalysed by acetyl-CoA acyltransferase: CXX93_00540, CXX93_14790.
* Biotin <=> Biotinyl-5'-AMP. ATP + Biotin <=> Diphosphate + Biotinyl-5'-AMP (R01074, EC 6.3.4.15). Catalysed by BirA family transcriptional regulator, biotin operon repressor / biotin---[acetyl-CoA-carboxylase] ligase: CXX93_15780.
* Biotinyl-5'-AMP <=> Holo-[carboxylase]. Biotinyl-5'-AMP + Apo-[carboxylase] <=> AMP + Holo-[carboxylase] (R05145, EC 6.3.4.15). Catalysed by BirA family transcriptional regulator, biotin operon repressor / biotin---[acetyl-CoA-carboxylase] ligase: CXX93_15780.
* (S)-Allantoin <=> (R)(-)-Allantoin (R03925, EC 5.1.99.3). Catalysed by allantoin racemase: CXX93_15040.
* (S)-Ureidoglycine <=> (S)-Ureidoglycolate. (S)-Ureidoglycine + H2O <=> (S)-Ureidoglycolate + Ammonia (R05554, EC 3.5.3.26). Catalysed by (S)-ureidoglycine aminohydrolase: CXX93_15035.
* Urea <=> HCO3-. Urea + 2 H2O <=> HCO3- + 2 Ammonia (R13420, EC 3.5.1.5). Catalysed by urease subunit beta: CXX93_17590; urease subunit gamma: CXX93_17595.
* HCO3- <=> CO2. HCO3- + H+ <=> CO2 + H2O (R10092, EC 4.2.1.1). Catalysed by carbonic anhydrase: CXX93_00335.
* Maltose <=> D-Glucose. Maltose + H2O <=> 2 D-Glucose (R00028, EC 3.2.1.20). Catalysed by alpha-glucosidase: CXX93_14695.
* 4a-Hydroxytetrahydrobiopterin <=> Dihydrobiopterin. 4a-Hydroxytetrahydrobiopterin <=> Dihydrobiopterin + H2O (R04734, EC 4.2.1.96). Catalysed by 4a-hydroxytetrahydrobiopterin dehydratase: CXX93_14990.
* Tetrahydrobiopterin <=> 7,8-Dihydrobiopterin. Tetrahydrobiopterin + NADP+ <=> 7,8-Dihydrobiopterin + NADPH + H+ (R11765, EC 1.5.1.3). Catalysed by dihydrofolate reductase: CXX93_14000.
* Naringenin <=> Naringenin 7-O-beta-D-glucoside. Naringenin 7-O-beta-D-glucoside + H2O <=> Naringenin + beta-D-Glucose (R13081, EC 3.2.1.21). Catalysed by beta-glucosidase: CXX93_17330.
* Ectoine <=> 5-Hydroxyectoine. Ectoine + 2-Oxoglutarate + Oxygen <=> 5-Hydroxyectoine + Succinate + CO2 (R08050, EC 1.14.11.55). Catalysed by ectoine hydroxylase: thpD (CXX93_02050).
* (S)-4-Hydroxymandelonitrile <=> Dhurrin. Dhurrin + H2O <=> (S)-4-Hydroxymandelonitrile + beta-D-Glucose (R10035, EC 3.2.1.21). Catalysed by beta-glucosidase: CXX93_17330.
* Sphinganine 1-phosphate <=> Ethanolamine phosphate. Sphinganine 1-phosphate <=> Ethanolamine phosphate + Hexadecanal (R02464, EC 4.1.2.27). Catalysed by sphinganine-1-phosphate aldolase: CXX93_15080.
* Sphinganine <=> Dihydroceramide. Dihydroceramide + H2O <=> Fatty acid + Sphinganine (R06518, EC 3.5.1.23). Catalysed by neutral ceramidase: CXX93_14030.
* Phytosphingosine <=> Phytoceramide. Phytoceramide + H2O <=> Fatty acid + Phytosphingosine (R06528, EC 3.5.1.23). Catalysed by neutral ceramidase: CXX93_14030.
* Reduced FMN <=> FMN. Reduced FMN + NADP+ <=> FMN + NADPH + H+ (R05706, EC 1.5.1.38). Catalysed by FMN reductase: CXX93_07445.
* Reduced FMN <=> Dimethylbenzimidazole. Reduced FMN + Oxygen <=> Dimethylbenzimidazole + D-Erythrose 4-phosphate + H2O (R09083, EC 1.13.11.79). Catalysed by 5,6-dimethylbenzimidazole synthase: bluB (CXX93_12090).
* Formaldehyde <=> Formate. 2 Formaldehyde + H2O <=> Formate + Methanol (R00614, EC 1.2.98.1). Catalysed by formaldehyde dismutase / methanol dehydrogenase: mdo (CXX93_15365).
* S-(Hydroxymethyl)glutathione <=> S-Formylglutathione. S-(Hydroxymethyl)glutathione + NAD+ <=> S-Formylglutathione + NADH + H+ (R06983, EC 1.1.1.284). Catalysed by S-(hydroxymethyl)glutathione dehydrogenase / alcohol dehydrogenase: CXX93_10280.
* Methyl acetate <=> Acetate. Methyl acetate + H2O <=> Acetate + Methanol (R10705, EC 3.1.1.114). Catalysed by methyl acetate hydrolase: CXX93_07675, CXX93_15520.
* Molybdoenzyme molybdenum cofactor <=> Guanylyl molybdenum cofactor. Molybdoenzyme molybdenum cofactor + GTP <=> Guanylyl molybdenum cofactor + Diphosphate (R11581, EC 2.7.7.77). Catalysed by molybdenum cofactor guanylyltransferase: CXX93_14595.
* Propanoate <=> Propanoyl-CoA. ATP + Propanoate + CoA <=> AMP + Diphosphate + Propanoyl-CoA (R00925, EC 6.2.1.1, 6.2.1.17). Catalysed by acetyl-CoA synthetase: acs, CXX93_05930; propionyl-CoA synthetase: prpE (CXX93_02860), prpE (CXX93_07830).
* Propanoate <=> Propanoyl phosphate. ATP + Propanoate <=> ADP + Propanoyl phosphate (R01353, EC 2.7.2.1). Catalysed by acetate kinase: CXX93_01065.
* D-Tagatose 6-phosphate <=> D-Tagatose 1,6-bisphosphate. D-Tagatose 6-phosphate + ATP <=> D-Tagatose 1,6-bisphosphate + ADP (R03236, EC 2.7.1.11). Catalysed by ATP-dependent phosphofructokinase / diphosphate-dependent phosphofructokinase: CXX93_08795.
* myo-Inositol 4-phosphate <=> myo-Inositol. myo-Inositol 4-phosphate + H2O <=> myo-Inositol + Orthophosphate (R01186, EC 3.1.3.25). Catalysed by myo-inositol-1(or 4)-monophosphatase: CXX93_11125, CXX93_13585.
* 4-Aminobutyraldehyde <=> 4-Aminobutanoate. 4-Aminobutyraldehyde + NADP+ + H2O <=> 4-Aminobutanoate + NADPH + H+ (R01986, EC 1.2.1.3). Catalysed by aldehyde dehydrogenase (NAD+): CXX93_00355, CXX93_01615, CXX93_18570.
* 4-Aminobutyraldehyde <=> 4-Aminobutanoate. 4-Aminobutyraldehyde + NAD+ + H2O <=> 4-Aminobutanoate + NADH + H+ (R02549, EC 1.2.1.3). Catalysed by aldehyde dehydrogenase (NAD+): CXX93_00355, CXX93_01615, CXX93_18570.
* Putrescine <=> N-Acetylputrescine. Acetyl-CoA + Putrescine <=> CoA + N-Acetylputrescine (R01154, EC 2.3.1.57). Catalysed by diamine N-acetyltransferase: CXX93_15000.
* Putrescine <=> 4-Aminobutyraldehyde. Putrescine + Pyruvate <=> 4-Aminobutyraldehyde + L-Alanine (R08714, EC 2.6.1.113). Catalysed by putrescine---pyruvate transaminase: CXX93_13770.
* 3,4-Dihydroxymandelaldehyde <=> 3,4-Dihydroxyphenylethyleneglycol. 3,4-Dihydroxyphenylethyleneglycol + NAD+ <=> 3,4-Dihydroxymandelaldehyde + NADH + H+ (R04880, EC 1.1.1.1). Catalysed by S-(hydroxymethyl)glutathione dehydrogenase / alcohol dehydrogenase: CXX93_10280; alcohol dehydrogenase, propanol-preferring: CXX93_04905.
* L-Glutamate 5-semialdehyde <=> L-Glutamate. L-Glutamate 5-semialdehyde + NAD+ + H2O <=> L-Glutamate + NADH + H+ (R00245, EC 1.2.1.88). Catalysed by RHH-type transcriptional regulator, proline utilization regulon repressor / proline dehydrogenase / delta 1-pyrroline-5-carboxylate dehydrogenase: CXX93_15890.
* 3'-Phosphoadenylyl sulfate <=> Adenylyl sulfate. 3'-Phosphoadenylyl sulfate + H2O <=> Adenylyl sulfate + Orthophosphate (R00508, EC 3.1.3.7). Catalysed by 3'(2'), 5'-bisphosphate nucleotidase: CXX93_18035; bifunctional oligoribonuclease and PAP phosphatase NrnA: CXX93_14095.

This pathway is Metabolic pathways - Gordonia sp. YC-JH1.
KEGG pathway goc01100
